Selenocompound metabolism in Streptomyces griseus subsp. griseus (strain JCM 4626 / NBRC 13350)
Subsystem of Path2Models BMID000000140768, a genome-scale metabolic model of Streptomyces griseus subsp. griseus (strain JCM 4626 / NBRC 13350). It holds 11 reactions and 12 genes.
The model assigns no subsystems; reactions are grouped by the KEGG pathway of their KEGG reaction, so a group may be only a fragment of its pathway. Arrows are two-way because the pipeline did not curate directions.

1. Hydrogen selenide:NADP+ oxidoreductase (MNXR15372_i), EC 1.8.1.2, 1.8.1.9
   2 H(+) + 3 H2O + 3 NADP(+) + hydrogen selenide ⇌ 5 H(+) + selenous acid + 3 NADPH  (intracellular)
   Genes: SGR_3689
   KEGG R03596

2. L-selenocysteine selenide-lyase (L-alanine-forming) (MNXR57189_i), EC 4.4.1.16
   H(+) + L-alanine zwitterion + an oxidized electron acceptor + hydrogen selenide ⇌ AH2 + L-selenocysteine zwitterion  (intracellular)
   Genes: SGR_5599
   KEGG R03599

3. O-phosphorylhomoserine:selenocysteine Se-(3-amino-3-carboxypropyl)transferase (MNXR15849_i), EC 2.5.1.-, 2.5.1.48
   H(+) + O-phosphonato-L-homoserine(2-) + L-selenocysteine zwitterion ⇌ H(+) + L-selenocystathionine + phosphate  (intracellular)
   Genes: SGR_2579
   KEGG R04944

4. O4-succinyl-L-homoserine:L-selenocysteine Se-(3-amino-3-carboxypropyl)transferase (MNXR11613_i), EC 2.5.1.48
   H(+) + L-selenocystathionine + succinate(2-) ⇌ L-selenocysteine zwitterion + O-succinyl-L-homoserinate(1-)  (intracellular)
   Genes: SGR_2579
   KEGG R04946

5. Selenocystathionine L-homocysteine-lyase (deaminating) (MNXR15847_i), EC 4.4.1.8
   2 H(+) + NH4(+) + pyruvate + selenohomocysteine ⇌ 2 H(+) + L-selenocystathionine + H2O  (intracellular)
   Genes: SGR_3417
   KEGG R04941

6. ATP:selenate adenylyltransferase (MNXR55908_i), EC 2.7.7.4
   2 H(+) + selenic acid + ATP ⇌ 2 H(+) + diphosphate(3-) + adenosine 5'-phosphoselenate  (intracellular)
   Genes: SGR_1395 or SGR_1396
   KEGG R04929

7. Selenomethionine:tRNAMet ligase (AMP-forming) (MNXR59708_i), EC 6.1.1.10
   diphosphate(3-) + AMP + Sem-tRNA(Met) ⇌ L-selenomethionine + ATP + tRNA(Met)  (intracellular)
   Genes: SGR_3792
   KEGG R04773

8. Selenomethionine methanethiol-lyase (deaminating) (MNXR59707_i), EC 4.4.1.1, 4.4.1.11
   NH4(+) + 2-oxobutanoate + methylselenol ⇌ L-selenomethionine + H2O  (intracellular)
   Genes: SGR_6256 or SGR_3660
   KEGG R04770

9. 5-methyltetrahydropteroyltri-L-glutamate:L-selenohomocysteine Se-methyltransferase (MNXR61122_i), EC 2.1.1.13, 2.1.1.14
   5 H(+) + L-selenomethionine + tetrahydropteroyltri-L-glutamate(4-) ⇌ 5 H(+) + selenohomocysteine + 5-methyltetrahydropteroyltri-L-glutamate(4-)  (intracellular)
   Genes: SGR_1212 or SGR_5029 or SGR_5847
   KEGG R09365

10. Se-methyl-L-selenocysteine methaneselenol-lyase (deaminating; pyruvate-forming) (MNXR61123_i), EC 4.4.1.16
   H2O + Se-methyl-L-selenocysteine zwitterion ⇌ NH4(+) + pyruvate + methylselenol  (intracellular)
   Genes: SGR_5599
   KEGG R09366

11. methaneselenol:NADP+ oxidoreductase (MNXR61128_i), EC 1.8.1.9
   2 H2O + 2 NADP(+) + methylselenol ⇌ 2 H(+) + Methylselenic acid + 2 NADPH  (intracellular)
   Genes: SGR_3689
   KEGG R09372